One subsystem of 29382.24 (emmamglass/PATHGENN), a genome-scale metabolic model of Staphylococcus cohnii: 12 reactions and 15 genes.
The model file names no subsystems; reactions are grouped by the subsystem or pathway that their identifiers have in BiGG, VMH, KEGG or MetaCyc, so a group may be only a fragment of its pathway.
The model names genes by KEGG entries, such as noa:BKM31_32915. These are probably homologs, not this organism's own genes.

1. D-Glucoside glucohydrolase, EC 3.2.1.21
   D-Glucoside + H2O <-> ROH + D-Glucose  (cytosol)
   Genes: noa:BKM31_32915

2. Cellobiose Glucohydrolase, EC 3.2.1.21
   CELB + H2O <-> 2 beta-D-Glucose  (cytosol)
   Genes: noa:BKM31_32915

3. Protein-N(pai)-phosphohistidine:sugar N(pai)-phosphotransferase, EC 2.7.1.69
   Maltose + Protein N-pros-phosphohistidine <-> maltose-6-phosphate + Protein histidine  (cytosol)
   Genes: snl:BJD96_01590 or scoh:BZ166_11180 or snl:BJD96_03240

4. Maltose-6'-phosphate 6-phosphoglucohydrolase, EC 3.2.1.122
   H2O + maltose-6-phosphate <-> ALPHA-D-GLUCOSE + 6-O-phosphonato-alpha-D-glucopyranose  (cytosol)
   Genes: elp:P12B_c3817

5. Alpha,Alpha-Trehalose-6-Phosphate Phosphoglucohydrolase, EC 3.2.1.122
   Trehalose 6-phosphate + H2O <-> ALPHA-D-GLUCOSE + 6-O-phosphonato-alpha-D-glucopyranose  (cytosol)
   Genes: scoh:BZ166_03440 or elp:P12B_c3817

6. maltose glucohydrolase, EC 3.2.1.20
   H2O + Maltose <-> 2 ALPHA-D-GLUCOSE  (cytosol)
   Genes: lan:Lacal_0669 or dco:SAMEA4475696_1400 or laci:CW733_16145 or scoh:BZ166_10830

7. R06088, EC 3.2.1.20, 3.2.1.26, 3.2.1.48
   H2O + Sucrose <-> FRUCTOSE + ALPHA-D-GLUCOSE  (cytosol)
   Genes: lan:Lacal_0669 or scoh:BZ166_08680 or dco:SAMEA4475696_1400 or laci:CW733_16145 or scoh:BZ166_10830

8. Hexokinase, EC 2.7.1.1, 2.7.1.4
   ATP + FRUCTOSE <-> ADP + H+ + 6-O-phosphonato-beta-D-fructofuranose  (cytosol)
   Genes: scoh:BZ166_08685

9. rxn11965, EC 2.7.1.69
   TRHL + Protein N-pros-phosphohistidine <-> Trehalose 6-phosphate + Protein histidine  (cytosol)
   Genes: scoh:BZ166_11180 or snl:BJD96_12765

10. R06212, EC 2.7.1.69
   Sucrose + Protein N-pros-phosphohistidine <-> 6-Phosphosucrose + Protein histidine  (cytosol)
   Genes: snl:BJD96_03295

11. Beta-Fructofuranosidase, EC 3.2.1.26
   6-Phosphosucrose + H2O <-> D-glucose-6-phosphate + D-Fructose  (cytosol)
   Genes: scoh:BZ166_08680

12. beta-D-Glucose 1-phosphate 1,6-phosphomutase, EC 5.4.2.6
   beta-D-Glucose 1-phosphate <-> beta-D-Glucose 6-phosphate  (cytosol)
   Genes: pbw:D172_005290

Genes: noa:BKM31_32915, snl:BJD96_01590, scoh:BZ166_11180, snl:BJD96_03240, scoh:BZ166_03440, elp:P12B_c3817, lan:Lacal_0669, dco:SAMEA4475696_1400, laci:CW733_16145, scoh:BZ166_10830, scoh:BZ166_08680, pbw:D172_005290, snl:BJD96_12765, snl:BJD96_03295, scoh:BZ166_08685

Subsystem: Starch and sucrose metabolism